EMBL GEMs Odoribacter laneus YIT 12061: Cofactor and Prosthetic Group Biosynthesis
Organism: Odoribacter laneus YIT 12061
86 reactions and 68 genes.
The model file names no subsystems; reactions are grouped by the subsystem or pathway that their identifiers have in BiGG, VMH, KEGG or MetaCyc, so a group may be only a fragment of its pathway.

- 4-amino-4-deoxychorismate → 4-Aminobenzoate + H+ + Pyruvate in the cytosol. 4-aminobenzoate synthase (EC 4.1.3.38), encoded by mltG [WP_009136071_1].
- 4-Aminobenzoate + 6-hydroxymethyl-dihydropterin pyrophosphate → Dihydropteroate + Diphosphate in the cytosol. Dihydropteroate synthase (EC 2.5.1.15), encoded by folP [WP_009135574_1].
- ATP + Dihydropteroate + L-Glutamate → ADP + 7,8-Dihydrofolate + H+ + Phosphate in the cytosol. Dihydrofolate synthase (EC 6.3.2.17), encoded by HMPREF9449_RS03690 [WP_009135888_1].
- 7,8-Dihydrofolate + H+ + NADPH ⇌ NADP+ + 5,6,7,8-Tetrahydrofolate in the cytosol. Dihydrofolate reductase (EC 1.5.1.3), encoded by HMPREF9449_RS07065 [WP_009136567_1].
- Glyceraldehyde 3-phosphate + H+ + Pyruvate → CO2 + 1-deoxy-D-xylulose 5-phosphate in the cytosol. 1-deoxy-D-xylulose 5-phosphate synthase (EC 2.2.1.7), encoded by dxs [WP_009137541_1].
- 1-deoxy-D-xylulose 5-phosphate + H+ + NADPH → 2-C-methyl-D-erythritol 4-phosphate + NADP+ in the cytosol. 1-deoxy-D-xylulose reductoisomerase (EC 1.1.1.267), encoded by HMPREF9449_RS05685 [WP_009136286_1].
- 2-C-methyl-D-erythritol 4-phosphate + CTP + H+ → 4-(cytidine 5'-diphospho)-2-C-methyl-D-erythritol + Diphosphate in the cytosol. 2-C-methyl-D-erythritol 4-phosphate cytidylyltransferase (EC 2.7.7.60), encoded by ispD [WP_009136561_1].
- 4-(cytidine 5'-diphospho)-2-C-methyl-D-erythritol + ATP → 2-phospho-4-(cytidine 5'-diphospho)-2-C-methyl-D-erythritol + ADP + H+ in the cytosol. 4-(cytidine 5'-diphospho)-2-C-methyl-D-erythritol kinase (EC 2.7.1.148), encoded by ispE [WP_009136181_1].
- 2-phospho-4-(cytidine 5'-diphospho)-2-C-methyl-D-erythritol → 2-C-methyl-D-erythritol 2,4-cyclodiphosphate + CMP in the cytosol. 2-C-methyl-D-erythritol 2,4-cyclodiphosphate synthase (EC 4.6.1.12), encoded by ispF [WP_009137155_1].
- 1-deoxy-D-xylulose 5-phosphate + NAD+ + O-Phospho-4-hydroxy-L-threonine → CO2 + H+ + 2 H2O + NADH + Pyridoxine 5'-phosphate + Phosphate in the cytosol. Pyridoxine 5'-phosphate synthase, encoded by HMPREF9449_RS01240 [WP_009135405_1].
- H2O + Pyridoxine 5'-phosphate → Phosphate + Pyridoxine in the cytosol. Pyridoxine 5-phosphate phosphatase (EC 3.1.3.74), encoded by HMPREF9449_RS07395 [WP_009136633_1].
- ATP + L-Cysteine + 1-deoxy-D-xylulose 5-phosphate + L-Tyrosine → 4-Methyl-5-(2-phosphoethyl)-thiazole + L-Alanine + AMP + CO2 + H+ + H2O + Diphosphate + 4-Hydroxy-benzyl alcohol in the cytosol. Thiazole phosphate synthesis, encoded by hydG [WP_009137594_1].
- 2-Methyl-4-amino-5-hydroxymethylpyrimidine diphosphate + 4-Methyl-5-(2-phosphoethyl)-thiazole + H+ → Diphosphate + Thiamin monophosphate in the cytosol. Thiamine-phosphate diphosphorylase (EC 2.5.1.3), encoded by HMPREF9449_RS16155 [WP_009136003_1].
- ATP + Thiamin monophosphate → ADP + Thiamine diphosphate in the cytosol. Thiamine-phosphate kinase (EC 2.7.4.16), encoded by thiL [WP_009137602_1].
- L-Alanine + Pyridoxal 5'-phosphate → Pyridoxamine 5'-phosphate + Pyruvate in the cytosol. Alanine transaminase, encoded by glyA [WP_009135336_1].
- H2O + O2 + Pyridoxamine 5'-phosphate → Hydrogen peroxide + Ammonium + Pyridoxal 5'-phosphate in the cytosol. Pyridoxamine 5'-phosphate oxidase (EC 1.4.3.5), no gene assigned.
- D-Alanine + Pyridoxal 5'-phosphate → Pyridoxamine 5'-phosphate + Pyruvate in the cytosol. D-alanine transaminase, encoded by glyA [WP_009135336_1].
- 5-amino-1-(5-phospho-D-ribosyl)imidazole + H2O → 4-Amino-2-methyl-5-phosphomethylpyrimidine + 2 Formate + 4 H+ in the cytosol. 4-amino-2-methyl-5-phosphomethylpyrimidine synthetase, encoded by thiC [WP_009136004_1].
- 4-Amino-2-methyl-5-phosphomethylpyrimidine + ATP → 2-Methyl-4-amino-5-hydroxymethylpyrimidine diphosphate + ADP in the cytosol. Phosphomethylpyrimidine kinase (EC 2.7.4.7), encoded by HMPREF9449_RS16155 [WP_009136003_1] or HMPREF9449_RS10375 [WP_009137210_1].
- 5-amino-1-(5-phospho-D-ribosyl)imidazole + H2O + NAD+ → 4-Amino-2-methyl-5-phosphomethylpyrimidine + 2 Formate + 3 H+ + NADH in the cytosol. 4-amino-2-methyl-5-phosphomethylpyrimidine synthetase, encoded by thiC [WP_009136004_1].
- 5-Amino-6-(5'-phosphoribosylamino)uracil + H+ + NADPH → 5-Amino-6-(5'-phosphoribitylamino)uracil + NADP+ in the cytosol. 5-amino-6-(5-phosphoribosylamino)uracil reductase (EC 1.1.1.193), encoded by ribD [WP_009137025_1].
- 5-Amino-6-(5'-phosphoribitylamino)uracil + H2O → 4-(1-D-Ribitylamino)-5-aminouracil + Phosphate in the cytosol. Pyrimidine phosphatase (EC 3.1.3.-), no gene assigned.
- 4-(1-D-Ribitylamino)-5-aminouracil + 3,4-dihydroxy-2-butanone 4-phosphate → 6,7-Dimethyl-8-(1-D-ribityl)lumazine + 2 H2O + Phosphate in the cytosol. Riboflavin synthase (EC 2.5.1.78), encoded by ribH [WP_009137022_1] or (ribH [WP_009137022_1] and HMPREF9449_RS09405 [WP_009137024_1]).
- 2 6,7-Dimethyl-8-(1-D-ribityl)lumazine → 4-(1-D-Ribitylamino)-5-aminouracil + Riboflavin in the cytosol. Riboflavin synthase (EC 2.5.1.9), encoded by HMPREF9449_RS09405 [WP_009137024_1] or (ribH [WP_009137022_1] and HMPREF9449_RS09405 [WP_009137024_1]).
- ATP + Riboflavin → ADP + FMN + H+ in the cytosol. Riboflavin kinase (EC 2.7.1.26), encoded by HMPREF9449_RS13655 [WP_009137854_1].
- ATP + FMN + H+ → FAD + Diphosphate in the cytosol. FMN adenylyltransferase (EC 2.7.7.2), encoded by HMPREF9449_RS13655 [WP_009137854_1].
- FMN + H+ + NADH → Reduced FMN + NAD+ in the cytosol. FMN reductase (EC 1.5.1.42), encoded by HMPREF9449_RS09565 [WP_009137057_1].
- L-Aspartate + H+ → Beta-Alanine + CO2 in the cytosol. Aspartate 1-decarboxylase (EC 4.1.1.15), encoded by panD [WP_009137579_1].
- Beta-Alanine + ATP + (R)-Pantoate → AMP + H+ + (R)-Pantothenate + Diphosphate in the cytosol. Pantothenate synthase (EC 6.3.2.1), encoded by panC [WP_009137580_1].
- ATP + (R)-Pantothenate → D-4'-Phosphopantothenate + ADP + H+ in the cytosol. Pantothenate kinase (EC 2.7.1.33), encoded by udk [WP_009137432_1] or HMPREF9449_RS15185 [WP_009138153_1].
- D-4'-Phosphopantothenate + CTP + L-Cysteine → N-((R)-4-Phosphopantothenoyl)-L-cysteine + CMP + H+ + Diphosphate in the cytosol. Phosphopantothenate-cysteine ligase (EC 6.3.2.5), encoded by coaBC [WP_040611990_1].
- N-((R)-4-Phosphopantothenoyl)-L-cysteine + H+ → CO2 + Pantetheine 4'-phosphate in the cytosol. Phosphopantothenoylcysteine decarboxylase (EC 4.1.1.36), encoded by coaBC [WP_040611990_1].
- ATP + H+ + Pantetheine 4'-phosphate → Dephospho-CoA + Diphosphate in the cytosol. Pantetheine-phosphate adenylyltransferase (EC 2.7.7.3), encoded by WP_009135331.1.
- ATP + Dephospho-CoA → ADP + CoA + H+ in the cytosol. Dephospho-CoA kinase (EC 2.7.1.24), encoded by coaE [WP_009136555_1].
- L-Aspartate + Ubiquinone-8 → H+ + Iminoaspartate + Ubiquinol-8 in the cytosol. L-aspartate oxidase, encoded by nadB [WP_009135964_1].
- Dihydroxyacetone phosphate + Iminoaspartate → 2 H2O + Phosphate + Quinolinate in the cytosol. Quinolinate synthase (EC 2.5.1.72), encoded by nadA [WP_009135962_1].
- 2 H+ + 5-Phospho-alpha-D-ribose 1-diphosphate + Quinolinate → CO2 + Nicotinate D-ribonucleotide + Diphosphate in the cytosol. Nicotinate-nucleotide diphosphorylase (carboxylating) (EC 2.4.2.19), encoded by nadC [WP_009135963_1].
- L-Aspartate + Menaquinone 8 → H+ + Iminoaspartate + Menaquinol 8 in the cytosol. L-aspartate oxidase, encoded by nadB [WP_009135964_1].
- L-Aspartate + Fumarate → H+ + Iminoaspartate + Succinate in the cytosol. L-aspartate oxidase (EC 1.5.99), encoded by nadB [WP_009135964_1].
- L-Aspartate + O2 → H+ + Hydrogen peroxide + Iminoaspartate in the cytosol. L-aspartate oxidase (EC 1.4.3.16), encoded by nadB [WP_009135964_1].
- Dethiobiotin + 2 Sulfur ⇌ Biotin + Hydrogen sulfide in the cytosol. Biotin synthase (EC 2.8.1.6), encoded by hydE [WP_009137794_1].
- S-Adenosyl-L-methionine + Dethiobiotin + Sulfur → Biotin + 5'-Deoxyadenosine + H+ + L-Methionine in the cytosol. Biotin synthase (EC 2.8.1.6), encoded by bioB [WP_009136122_1].
- 5'-Deoxyadenosine + H2O → 5'-deoxyribose + Adenine in the cytosol. 5'-deoxyadenosine nuclosidase, encoded by HMPREF9449_RS06450 [WP_009136443_1].
- D-Ribulose 5-phosphate → 3,4-dihydroxy-2-butanone 4-phosphate + Formate + H+ in the cytosol. 3,4-Dihydroxy-2-butanone-4-phosphate synthase (EC 4.1.99.12), encoded by HMPREF9449_RS09400 [WP_009137023_1].
- H+ + 1-hydroxy-2-methyl-2-(E)-butenyl 4-diphosphate + NADH → Dimethylallyl diphosphate + H2O + NAD+ in the cytosol. 1-hydroxy-2-methyl-2-(E)-butenyl 4-diphosphate reductase (dmpp) (EC 1.17.1.2), encoded by HMPREF9449_RS06270 [WP_009136406_1] or rpsA [WP_083833174_1].
- Dimethylallyl diphosphate + Isopentenyl diphosphate → Geranyl diphosphate + Diphosphate in the cytosol. Dimethylallyltranstransferase (EC 2.5.1.1), encoded by HMPREF9449_RS11915 [WP_009137515_1].
- Geranyl diphosphate + Isopentenyl diphosphate → Farnesyl diphosphate + Diphosphate in the cytosol. Geranyltranstransferase (EC 2.5.1.10), encoded by HMPREF9449_RS11915 [WP_009137515_1].
- Farnesyl diphosphate + 5 Isopentenyl diphosphate → All-trans-Octaprenyl diphosphate + 5 Diphosphate in the cytosol. Octaprenyl pyrophosphate synthase (EC 2.5.1.90), no gene assigned.
- 1,4-Dihydroxy-2-naphthoate + All-trans-Octaprenyl diphosphate → 2-Demethylmenaquinone 8 + CO2 + H+ + Diphosphate in the cytosol. 1,4-dihydroxy-2-naphthoate octaprenyltransferase, encoded by menA [WP_009136438_1].
- 1,4-Dihydroxy-2-naphthoate + H+ + All-trans-Octaprenyl diphosphate → 2-Demethylmenaquinol 8 + CO2 + Diphosphate in the cytosol. 1,4-dihydroxy-2-naphthoate octaprenyltransferase (EC 2.5.1.74), encoded by menA [WP_009136438_1] or HMPREF9449_RS11250 [WP_009137388_1].
- 2-Demethylmenaquinol 8 + S-Adenosyl-L-methionine → S-Adenosyl-L-homocysteine + H+ + Menaquinol 8 in the cytosol. S-adenosylmethione:2-demthylmenaquinole methyltransferase (menaquinone 8) (EC 2.1.1.163), encoded by ubiE [WP_009136439_1].
- Farnesyl diphosphate + 8 Isopentenyl diphosphate → 8 Diphosphate + Undecaprenyl diphosphate in the cytosol. Undecaprenyl diphosphate synthase (EC 2.5.1, 2.5.1.31, 2.5.1.), encoded by HMPREF9449_RS09985 [WP_009137135_1].
- Isopentenyl diphosphate ⇌ Dimethylallyl diphosphate in the cytosol. Isopentenyl-diphosphate D-isomerase (EC 5.3.3.2), encoded by idi [WP_009135514_1] or idi [WP_009138085_1].
- D-Erythrose 4-phosphate + H2O + NAD+ ⇌ 4-Phospho-D-erythronate + 2 H+ + NADH in the cytosol. Erythrose 4-phosphate dehydrogenase (EC 1.2.1.72), encoded by gap [WP_009135363_1].
- 4-Phospho-D-erythronate + NAD+ ⇌ H+ + NADH + 2-Oxo-3-hydroxy-4-phosphobutanoate in the cytosol. Erythronate 4-phosphate (4per) dehydrogenase (EC 1.1.1.290), no gene assigned.
- L-Glutamate + 2-Oxo-3-hydroxy-4-phosphobutanoate ⇌ 2-Oxoglutarate + O-Phospho-4-hydroxy-L-threonine in the cytosol. O-Phospho-4-hydroxy-L-threonine:2-oxoglutarate aminotransferase (EC 2.6.1.52), no gene assigned.
- ATP + GDP → AMP + H+ + Guanosine 3',5'-bis(diphosphate) in the cytosol. GDP diphosphokinase (EC 2.7.6.5), encoded by WP_009136175.1 or HMPREF9449_RS09965 [WP_009137131_1].
- H2O + Guanosine 3',5'-bis(diphosphate) → GDP + Diphosphate in the cytosol. Guanosine-3',5'-bis(diphosphate) 3'-diphosphatase (EC 3.1.7.2), encoded by mazG [WP_009135620_1] or WP_009136175.1 or HMPREF9449_RS09965 [WP_009137131_1].
- Oxidized glutathione + H+ + NADPH ⇌ 2 Reduced glutathione + NADP+ in the cytosol. Glutathione oxidoreductase (EC 1.8.1.7), encoded by HMPREF9449_RS01880 [WP_009135532_1].
- Formaldehyde + Reduced glutathione ⇌ Hydroxymethylglutathione in the cytosol. Formaldehyde glutathione ligase (spontaneous) (EC 4.4.1.22), spontaneous (no gene).
- Hydroxymethylglutathione + NAD+ ⇌ S-Formylglutathione + H+ + NADH in the cytosol. Formaldehyde dehydrogenase (EC 1.1.1, 1.1.1.284), encoded by WP_009137199.1.
- S-Formylglutathione + H2O → Formate + Reduced glutathione + H+ in the cytosol. S-Formylglutathione hydralase (EC 3.1.2.12), encoded by HMPREF9449_RS06620 [WP_009136478_1].
- GTP + H2O → 2-Amino-4-hydroxy-6-(erythro-1,2,3-trihydroxypropyl)dihydropteridine triphosphate + Formate + H+ in the cytosol. GTP cyclohydrolase I (EC 3.5.4.16), encoded by folE [WP_009137109_1].
- 2-Amino-4-hydroxy-6-(erythro-1,2,3-trihydroxypropyl)dihydropteridine triphosphate + H2O → Dihydroneopterin monophosphate + H+ + Diphosphate in the cytosol. Dihydroneopterin triphosphate pyrophosphatase (EC 3.6.1.67), encoded by recQ [WP_040611255_1].
- Dihydroneopterin monophosphate + H2O → Dihydroneopterin + Phosphate in the cytosol. Dihydroneopterin monophosphate dephosphorylase (EC 3.6.1.-), encoded by recQ [WP_040611255_1].
- Dihydroneopterin ⇌ 6-hydroxymethyl dihydropterin + Glycolaldehyde in the cytosol. Dihydroneopterin aldolase reversible (EC 4.1.2.25), encoded by fsa [WP_009136989_1].
- 6-hydroxymethyl dihydropterin + ATP → 6-hydroxymethyl-dihydropterin pyrophosphate + AMP + H+ in the cytosol. 6-hydroxymethyl-dihydropterin pyrophosphokinase (EC 2.7.6.3), encoded by folK [WP_009137696_1].
- ATP + GTP → AMP + Guanosine 3'-diphosphate 5'-triphosphate + H+ in the cytosol. GTP diphosphokinase (EC 2.7.6.5), encoded by WP_009136175.1 or HMPREF9449_RS09965 [WP_009137131_1].
- Guanosine 3'-diphosphate 5'-triphosphate + H2O → GTP + Diphosphate in the cytosol. Guanosine 3'-diphosphate 5'-triphosphate 3'-diphosphatase (EC 3.1.7.2), encoded by mazG [WP_009135620_1] or WP_009136175.1.
- 4-Amino-5-hydroxymethyl-2-methylpyrimidine + ATP → 4-Amino-2-methyl-5-phosphomethylpyrimidine + ADP + H+ in the cytosol. Hydroxymethylpyrimidine kinase (ATP) (EC 2.7.1.49), encoded by HMPREF9449_RS16155 [WP_009136003_1] or HMPREF9449_RS10375 [WP_009137210_1].
- H+ + 1-hydroxy-2-methyl-2-(E)-butenyl 4-diphosphate + NADH → H2O + Isopentenyl diphosphate + NAD+ in the cytosol. 1-hydroxy-2-methyl-2-(E)-butenyl 4-diphosphate reductase (ipdp) (EC 1.17.1.2), encoded by HMPREF9449_RS06270 [WP_009136406_1] or rpsA [WP_083833174_1].
- H+ + Octanoyl-ACP (n-C8:0ACP) → Acyl carrier protein + Octanoate (protein bound) in the cytosol. Lipoyl(octanoyl) transferase, encoded by lipB [WP_009136172_1].
- [4Fe-4S] iron-sulfur cluster + 2 S-Adenosyl-L-methionine + H+ + NAD+ + Octanoate (protein bound) → [2Fe-2S] iron-sulfur cluster + 2 5'-Deoxyadenosine + 2 Fe2+ + Lipoate (protein bound) + 2 L-Methionine + NADH in the cytosol. Lipoate synthase, encoded by lipA [WP_009136173_1].
- [2Fe-2S] iron-sulfur cluster + S-Adenosyl-L-methionine + Dethiobiotin → [2Fe-1S] desulfurated iron-sulfur cluster + Biotin + 5'-Deoxyadenosine + H+ + L-Methionine in the cytosol. Biotin synthase, encoded by bioB [WP_009136122_1].
- [2Fe-1S] desulfurated iron-sulfur cluster + ATP + H2O + SufBCD scaffold complex + SufSE with bound sulfur → ADP + 5 H+ + Phosphate + SufBCD with bound [2Fe-2S] cluster + SufSE sulfur acceptor complex in the cytosol. SUF [2Fe-2S] regeneration, encoded by HMPREF9449_RS12340 [WP_009137597_1] and HMPREF9449_RS12345 [WP_009137598_1] and sufD [WP_009137599_1] and sufC [WP_009137600_1] and sufB [WP_009137601_1].
- ATP + FADH2 + 2 Fe2+ + H2O + SufBCD with bound [2Fe-2S] cluster + 2 SufSE with bound sulfur → ADP + FAD + 7 H+ + Phosphate + SufBCD with two bound [2Fe-2S] clusters + 2 SufSE sulfur acceptor complex in the cytosol. SUF [2Fe-2S] Synthesis II, no gene assigned.
- FADH2 + 2 H+ + SufBCD with two bound [2Fe-2S] clusters → FAD + SufBCD with bound [4Fe-4S] cluster in the cytosol. SUF [4Fe-4S] Reduction, encoded by sufD [WP_009137599_1] and sufC [WP_009137600_1] and sufB [WP_009137601_1].
- 4 H+ + SufBCD with bound [4Fe-4S] cluster → [4Fe-4S] iron-sulfur cluster + SufBCD scaffold complex in the cytosol. SUF [4Fe-4S] Transfer, no gene assigned.
- L-Cysteine + SufSE sulfur acceptor complex → L-Alanine + SufSE with bound sulfur in the cytosol. SUF Cysteine desulfuration, encoded by HMPREF9449_RS12340 [WP_009137597_1] and HMPREF9449_RS12345 [WP_009137598_1].
- 3-Methyl-2-oxobutanoate + H2O + 5,10-Methylenetetrahydrofolate → 2-Dehydropantoate + 5,6,7,8-Tetrahydrofolate in the cytosol. 3-methyl-2-oxobutanoate hydroxymethyltransferase (EC 2.1.2.11), encoded by panB [WP_009136332_1].
- 2-Dehydropantoate + H+ + NADPH → NADP+ + (R)-Pantoate in the cytosol. 2-dehydropantoate 2-reductase (EC 1.1.1.169), no gene assigned.
- H2O + NAD+ → AMP + 2 H+ + NMN in the cytosol. NAD diphosphatase (EC 3.6.1.9), encoded by WP_009135601.1.
- ATP + H+ + NMN → NAD+ + Diphosphate in the cytosol. Nicotinamide-nucleotide adenylyltransferase (EC 2.7.7.18), encoded by nadD [WP_009137493_1].
- ATP + NAD+ → ADP + H+ + NADP+ in the cytosol. NAD kinase (EC 2.7.1.23), encoded by HMPREF9449_RS09995 [WP_009137137_1].
- ATP + Deamino-NAD+ + Ammonium → AMP + H+ + NAD+ + Diphosphate in the cytosol. NAD synthase (nh3) (EC 6.3.1.5), encoded by HMPREF9449_RS08550 [WP_009136859_1] or WP_009137060.1.
- O-Succinylbenzoyl-CoA → CoA + 1,4-Dihydroxy-2-naphthoate in the cytosol. Naphthoate synthase (EC 4.1.3.36), no gene assigned.